O-glycan metabolism in Homo sapiens
Subsystem of Generic genome-scale metabolic model of Homo sapiens (QuantitativeBiology/ai-hackathon-humangem), a genome-scale metabolic model of Homo sapiens. It holds 19 reactions and 31 genes.

1. Galnac Transferase, Golgi Apparatus (MAR01353), EC 2.4.1.41
   UDP-N-acetyl-D-galactosamine + Protein-Linked Serine Or Threonine Residue (O-Glycosylation Site) => H+ + Tn-antigen + UDP  (Golgi apparatus)
   Genes: GALNT7 or GALNT3 or GALNT12 or GALNT8 or GALNT15 or GALNT5 or GALNT6 or GALNT1 or GALNT2 or GALNT13 or GALNT14 or GALNT10 or GALNT11 or GALNT9 or GALNT4
   Evidence: PMID 10767557, 12417297, 12507512, 12634319, 15147861, 9765313

2. UDP-GlcNAc:betaGal beta-1,3-N-acetylglucosaminyltransferase (Tn-antigen) (MAR07174), EC 2.4.1.147
   Tn-antigen + UDP-N-acetylglucosamine => core 3 + H+ + UDP  (Golgi apparatus)
   Genes: B3GNT6

3. core 3 to core 4 conversion (MAR07175), EC 2.4.1.148
   core 3 + UDP-N-acetylglucosamine => core 4 + H+ + UDP  (Golgi apparatus)
   Genes: GCNT3 or B3GNT6

4. Tn-antigen to G00031 conversion (MAR07180), EC 2.4.1.102
   Tn-antigen + UDP-N-acetylglucosamine => G00031 + H+ + UDP  (Golgi apparatus)
   Genes: GCNT3 or GCNT4 or GCNT1

5. beta-1,4-galactosyltransferase (G00031) (MAR07181), EC 2.4.1.-
   G00031 + UDP-galactose => G00032 + H+ + UDP  (Golgi apparatus)
   Genes: B4GALT5

6. ST6 N-acetylgalactosaminide alpha-2,6-sialyltransferase (CMP-N-acetylneuraminate) (MAR07183), EC 2.4.3.3
   CMP-N-acetylneuraminate + Tn-antigen => CMP + H+ + sialyl-Tn antigen  (Golgi apparatus)
   Genes: ST6GALNAC1

7. N-acetylgalactosaminide beta-1,3-galactosyltransferase (Tn-antigen) (MAR07438), EC 2.4.1.122
   Tn-antigen + UDP-galactose => H+ + T-antigen + UDP  (Golgi apparatus)
   Genes: C1GALT1 or C1GALT1C1

8. beta-galactoside alpha-2,3-sialyltransferase (CMP-N-acetylneuraminate) (MAR07171), EC 2.4.3.4
   CMP-N-acetylneuraminate + T-antigen => CMP + H+ + sialyl-T antigen  (Golgi apparatus)
   Genes: ST3GAL1 or ST3GAL4 or ST3GAL2

9. ST6 N-acetylgalactosaminide alpha-2,6-sialyltransferase (CMP-N-acetylneuraminate) (MAR07172), EC 2.4.3.3
   CMP-N-acetylneuraminate + sialyl-T antigen => CMP + disialyl-T antigen + H+  (Golgi apparatus)
   Genes: ST6GALNAC1

10. T-antigen to core 2 conversion (MAR07440), EC 2.4.1.102
   T-antigen + UDP-N-acetylglucosamine => core 2 + H+ + UDP  (Golgi apparatus)
   Genes: GCNT3 or GCNT4 or GCNT1

11. alpha-1,4-N-acetylglucosaminyltransferase (core 2) (MAR08255), EC 2.4.1.-
   core 2 + UDP-N-acetylglucosamine => glcnac-alpha-1,4-core 2 + H+ + UDP  (Golgi apparatus)
   Genes: A4GNT

12. alpha-1,4-N-acetylglucosaminyltransferase (T-antigen) (MAR08254), EC 2.4.1.-
   T-antigen + UDP-N-acetylglucosamine => glcnac-alpha-1,4-core 1 + H+ + UDP  (Golgi apparatus)
   Genes: A4GNT

13. Tn-antigen to core 5 conversion (MAR08256)
   Tn-antigen + UDP-N-acetyl-D-galactosamine => core 5 + H+ + UDP  (Golgi apparatus)

14. glucosaminyl (N-acetyl) transferase (Tn-antigen) (MAR08257), EC 2.4.1.102
   Tn-antigen + UDP-N-acetylglucosamine => core 6 + H+ + UDP  (Golgi apparatus)
   Genes: GCNT1

15. core 6 to F1alpha conversion (MAR08258)
   core 6 + UDP-galactose => F1alpha + H+ + UDP  (Golgi apparatus)

16. Tn-antigen to core 7 conversion (MAR08260)
   Tn-antigen + UDP-N-acetyl-D-galactosamine => core 7 + H+ + UDP  (Golgi apparatus)

17. Tn-antigen to core 8 conversion (MAR08261)
   Tn-antigen + UDP-galactose => core 8 + H+ + UDP  (Golgi apparatus)

18. [protein] to [protein]-L-serine conversion (MAR07197)
   [protein] + serine => [protein]-L-serine + H2O  (cytosol)

19. polypeptide N-acetylgalactosaminyltransferase ([protein]-L-serine) (MAR07436), EC 2.4.1.41
   [protein]-L-serine + UDP-N-acetyl-D-galactosamine => H+ + Tn-antigen + UDP  (Golgi apparatus)
   Genes: GALNT16 or GALNT7 or GALNT18 or GALNT3 or GALNT12 or GALNT8 or GALNT15 or GALNT5 or GALNT6 or GALNT1 or GALNT2 or GALNT13 or GALNT14 or GALNT10 or GALNTL6 or GALNT11 or GALNT9 or GALNT17 or GALNT4

Genes: GALNT7, GALNT3, GALNT12, GALNT8, GALNT15, GALNT5, GALNT6, GALNT1, GALNT2, GALNT13, GALNT14, GALNT10, GALNT11, GALNT9, GALNT4, ST3GAL1, ST3GAL4, ST3GAL2, ST6GALNAC1, B3GNT6, GCNT3, GCNT4, GCNT1, B4GALT5, GALNT16, GALNT18, GALNTL6, GALNT17, C1GALT1, C1GALT1C1, A4GNT